One subsystem of Methanosarcina_acetivorans_C2A (FreilichLab/Supplementary_methanogenesis), a genome-scale metabolic model of Methanosarcina acetivorans C2A: 9 reactions and 4 genes.
The model file names no subsystems; reactions are grouped by the subsystem or pathway that their identifiers have in BiGG, VMH, KEGG or MetaCyc, so a group may be only a fragment of its pathway.

reaction | equation | compartment | EC | gene rule | PMID
5-amino-6-(5-phosphoribitylamino)uracil:NADP+ 1'-oxidoreductase | 5-Amino-6--5-phosphoribitylaminouracil + NADP <-> H+ + 5-Amino-6--5-phosphoribosylaminouracil + NADPH | cytosol | 1.1.1.193 | MMP1348 | -
3,4-Dihydroxy-2-butanone 4-phosphate synthase | D-Ribulose5-phosphate -> Formate + 3-4-dihydroxy-2-butanone4-phosphate + H+ | cytosol | 4.1.99.12 | MMP0183 | -
6,7-Dimethyl-8-(1-D-ribityl)lumazine:6,7-dimethyl-8-(1-D-ribityl) | 3-4-dihydroxy-2-butanone4-phosphate + 4--1-D-Ribitylamino-5-aminouracil <-> Phosphate + 2 H2O + 6-7-Dimethyl-8--1-D-ribityllumazine + H+ | cytosol | 2.5.1.78 | MMP0050 | -
6,7-Dimethyl-8-(1-D-ribityl)lumazine:6,7-dimethyl-8-(1-D-ribityl) | 2 6-7-Dimethyl-8--1-D-ribityllumazine + H+ -> Riboflavin + 4--1-D-Ribitylamino-5-aminouracil | cytosol | 2.5.1.9 | MMP0180 | -
ATP:riboflavin 5'-phosphotransferase | Riboflavin + ATP -> ADP + FMN | cytosol | 2.7.1.26 | - | -
ATP:FMN adenylyltransferase | ATP + FMN -> PPi + FAD | cytosol | 2.7.7.2 | - | -
GTP 7,8-8,9-dihydrolase (pyrophosphate-forming) | 3 H2O + GTP -> Formate + PPi + 3 H+ + 2,5-Diamino-6-(5'-phosphoribosylamino)-4-pyrimidineone | cytosol | 3.5.4.25 | MMP0183 | -
2,5-Diamino-6-hydroxy-4-(5-phosphoribosylamino)-pyrimidine | H2O + H+ + 2,5-Diamino-6-(5'-phosphoribosylamino)-4-pyrimidineone -> NH3 + 5-Amino-6--5-phosphoribosylaminouracil | cytosol | 3.5.4.26 | MMP1348 | -
pyrimidine phosphatase | 5-Amino-6--5-phosphoribitylaminouracil + H2O -> Phosphate + 4--1-D-Ribitylamino-5-aminouracil | cytosol | 3.1.3.-, 3.1.3.104 | - | -

Genes: MMP1348, MMP0180, MMP0050, MMP0183

Subsystem: Riboflavin metabolism